A KEGG organism pathway
Organism: Clavibacter michiganensis subsp. insidiosus (Prokaryotes > Bacteria > Actinomycetota > Clavibacter)
Derived from the reference map by orthology, which does not show that the pathway is active here.

## Reaction sequence 1
1) Acetyl-CoA + Oxaloacetate <=> Citrate. Citrate + CoA <=> Acetyl-CoA + H2O + Oxaloacetate (R00351, EC 2.3.3.1, 2.3.3.5). Catalysed by citrate synthase: VO01_10105; 2-methylcitrate synthase: VO01_11005.
2) Citrate <=> Isocitrate. Citrate <=> cis-Aconitate + H2O (R01325, EC 4.2.1.3). Catalysed by aconitate hydratase A / 2-methylisocitrate dehydratase: acnA (VO01_07440). Then: Isocitrate <=> cis-Aconitate + H2O (R01900, EC 4.2.1.3). Catalysed by aconitate hydratase A / 2-methylisocitrate dehydratase: acnA. Alternatively: Citrate <=> Isocitrate (R01324, EC 4.2.1.3). Catalysed by aconitate hydratase A / 2-methylisocitrate dehydratase: acnA.
3) Isocitrate => 2-Oxoglutarate. Isocitrate + NADP+ <=> Oxalosuccinate + NADPH + H+ (R01899, EC 1.1.1.42). Catalysed by isocitrate dehydrogenase: VO01_13035. Then: Oxalosuccinate <=> 2-Oxoglutarate + CO2 (R00268, EC 1.1.1.42). Catalysed by isocitrate dehydrogenase: VO01_13035. Alternatively: Isocitrate + NADP+ <=> 2-Oxoglutarate + CO2 + NADPH + H+ (R00267, EC 1.1.1.42). Catalysed by isocitrate dehydrogenase: VO01_13035.
4) 2-Oxoglutarate + Enzyme N6-(lipoyl)lysine => [Dihydrolipoyllysine-residue succinyltransferase] S-succinyldihydrolipoyllysine. 2-Oxoglutarate + Thiamin diphosphate <=> 3-Carboxy-1-hydroxypropyl-ThPP + CO2 (R00621, EC 1.2.4.2). Catalysed by multifunctional 2-oxoglutarate metabolism enzyme: kgd (VO01_05565). Then: 3-Carboxy-1-hydroxypropyl-ThPP + Enzyme N6-(lipoyl)lysine <=> [Dihydrolipoyllysine-residue succinyltransferase] S-succinyldihydrolipoyllysine + Thiamin diphosphate (R03316, EC 1.2.4.2). Catalysed by multifunctional 2-oxoglutarate metabolism enzyme: kgd. Alternatively: 2-Oxoglutarate + Enzyme N6-(lipoyl)lysine <=> [Dihydrolipoyllysine-residue succinyltransferase] S-succinyldihydrolipoyllysine + CO2 (R01700, EC 1.2.4.2). Catalysed by multifunctional 2-oxoglutarate metabolism enzyme: kgd.
5) [Dihydrolipoyllysine-residue succinyltransferase] S-succinyldihydrolipoyllysine <=> Succinyl-CoA + Enzyme N6-(dihydrolipoyl)lysine. Succinyl-CoA + Enzyme N6-(dihydrolipoyl)lysine <=> CoA + [Dihydrolipoyllysine-residue succinyltransferase] S-succinyldihydrolipoyllysine (R02570, EC 2.3.1.61). Catalysed by multifunctional 2-oxoglutarate metabolism enzyme: kgd.
6) Enzyme N6-(dihydrolipoyl)lysine <=> Enzyme N6-(lipoyl)lysine. Enzyme N6-(dihydrolipoyl)lysine + NAD+ <=> Enzyme N6-(lipoyl)lysine + NADH + H+ (R07618, EC 1.8.1.4). Catalysed by dihydrolipoyl dehydrogenase: VO01_07355.
7) Succinyl-CoA <=> Succinate. ATP + Succinate + CoA <=> ADP + Orthophosphate + Succinyl-CoA (R00405, EC 6.2.1.5). Catalysed by succinyl-CoA synthetase alpha subunit: VO01_13105; succinyl-CoA synthetase beta subunit: VO01_13110.
8) Succinate <=> Fumarate. Quinone + Succinate <=> Hydroquinone + Fumarate (R02164, EC 1.3.5.1). Catalysed by succinate dehydrogenase flavoprotein subunit: VO01_03705; succinate dehydrogenase iron-sulfur subunit: VO01_03700; succinate dehydrogenase cytochrome b subunit: VO01_03715; succinate dehydrogenase membrane anchor subunit: VO01_03710.
9) Fumarate <=> (S)-Malate. (S)-Malate <=> Fumarate + H2O (R01082, EC 4.2.1.2). Catalysed by fumarate hydratase, class II: aspA (VO01_10365).
10) (S)-Malate => Oxaloacetate. (S)-Malate + Quinone <=> Oxaloacetate + Hydroquinone (R00361, EC 1.1.5.4). Catalysed by malate dehydrogenase (quinone): VO01_11760.

## Reaction sequence 2
1) Pyruvate + Thiamin diphosphate => 2-(alpha-Hydroxyethyl)thiamine diphosphate. Pyruvate + Thiamin diphosphate <=> 2-(alpha-Hydroxyethyl)thiamine diphosphate + CO2 (R00014, EC 1.2.4.1). Catalysed by pyruvate dehydrogenase E1 component: VO01_07245.
2) 2-(alpha-Hydroxyethyl)thiamine diphosphate + Enzyme N6-(lipoyl)lysine <=> [Dihydrolipoyllysine-residue acetyltransferase] S-acetyldihydrolipoyllysine + Thiamin diphosphate (R03270, EC 1.2.4.1). Catalysed by pyruvate dehydrogenase E1 component: VO01_07245.
3) [Dihydrolipoyllysine-residue acetyltransferase] S-acetyldihydrolipoyllysine <=> Acetyl-CoA + Enzyme N6-(dihydrolipoyl)lysine. Acetyl-CoA + Enzyme N6-(dihydrolipoyl)lysine <=> CoA + [Dihydrolipoyllysine-residue acetyltransferase] S-acetyldihydrolipoyllysine (R02569, EC 2.3.1.12). Catalysed by pyruvate dehydrogenase E2 component (dihydrolipoyllysine-residue acetyltransferase): VO01_07350.
Alternative to steps 1-3: Pyruvate => Acetyl-CoA. Pyruvate + CoA + NAD+ <=> Acetyl-CoA + CO2 + NADH + H+ (R00209, EC 1.2.1.104). Catalysed by pyruvate dehydrogenase E1 component: VO01_07245; dihydrolipoyl dehydrogenase: VO01_07355; pyruvate dehydrogenase E2 component (dihydrolipoyllysine-residue acetyltransferase): VO01_07350.
4) Enzyme N6-(dihydrolipoyl)lysine <=> Enzyme N6-(lipoyl)lysine. Reaction R07618 (VO01_07355), as in step 6 of reaction sequence 1.

## Further reactions
Oxaloacetate => Phosphoenolpyruvate. GTP + Oxaloacetate <=> GDP + Phosphoenolpyruvate + CO2 (R00431, EC 4.1.1.32). Catalysed by phosphoenolpyruvate carboxykinase (GTP): VO01_06490.
Oxaloacetate => Phosphoenolpyruvate. ITP + Oxaloacetate <=> IDP + Phosphoenolpyruvate + CO2 (R00726, EC 4.1.1.32). Catalysed by phosphoenolpyruvate carboxykinase (GTP): VO01_06490.
Pyruvate => Oxaloacetate. ATP + Pyruvate + HCO3- <=> ADP + Orthophosphate + Oxaloacetate (R00344, EC 6.4.1.1). Catalysed by pyruvate carboxylase: VO01_08680.

This pathway is Citrate cycle (TCA cycle) - Clavibacter michiganensis subsp. insidiosus.
KEGG pathway cmh00020
Class: Metabolism > Carbohydrate metabolism

The citrate cycle (TCA cycle, Krebs cycle) is an important aerobic pathway for the final steps of the oxidation of carbohydrates and fatty acids. The cycle starts with acetyl-CoA, the activated form of acetate, derived from glycolysis and pyruvate oxidation for carbohydrates and from beta oxidation of fatty acids. The two-carbon acetyl group in acetyl-CoA is transferred to the four-carbon compound of oxaloacetate to form the six-carbon compound of citrate. In a series of reactions two carbons in citrate are oxidized to CO2 and the reaction pathway supplies NADH for use in the oxidative phosphorylation and other metabolic processes. The pathway also supplies important precursor metabolites including 2-oxoglutarate. At the end of the cycle the remaining four-carbon part is transformed back to oxaloacetate. According to the genome sequence data, many organisms seem to lack genes for the full cycle, but contain genes for specific segments.

## Modules complete in this genome
Citrate cycle, first carbon oxidation, oxaloacetate => 2-oxoglutarate (M00010)
Citrate cycle, second carbon oxidation, 2-oxoglutarate => oxaloacetate (M00011)
Gluconeogenesis, oxaloacetate => fructose-6P (M00003)
Citrate cycle (TCA cycle, Krebs cycle) (M00009)
Pyruvate oxidation, pyruvate => acetyl-CoA (M00307)
Methylcitrate cycle (M00982)
